One subsystem of Path2Models BMID000000141568, a genome-scale metabolic model of Gluconacetobacter diazotrophicus (strain ATCC 49037 / DSM 5601 / PAl5): 1 reaction and 6 genes.
The model assigns no subsystems; reactions are grouped by the KEGG pathway of their KEGG reaction, so a group may be only a fragment of its pathway. Arrows are two-way because the pipeline did not curate directions.

1. Acetyl-CoA:carbon-dioxide ligase (ADP-forming), EC 6.4.1.2
   H(+) + malonyl-CoA(5-) + ADP + phosphate ⇌ acetyl-CoA(4-) + ATP + bicarbonate  (intracellular)
   Genes: GDI_0201 or GDI_0202 or GDI_1253 or GDI_1347 or GDI_1348 or GDI_2181

Subsystem: Tetracycline biosynthesis